# Carbon metabolism - Janthinobacterium sp. B9-8
KEGG pathway jab01200
Organism: Janthinobacterium sp. B9-8 (Prokaryotes > Bacteria > Betaproteobacteria > Janthinobacterium)
Derived from the reference map by orthology, which does not show that the pathway is active here.
Class: Pathway map

[Pentose phosphate pathway (Pentose phosphate cycle) (module M00004, complete in this genome)]
(1) beta-D-Glucose 6-phosphate => D-Glucono-1,5-lactone 6-phosphate. beta-D-Glucose 6-phosphate + NADP+ <=> D-Glucono-1,5-lactone 6-phosphate + NADPH + H+ (R02736, EC 1.1.1.363, 1.1.1.49). Catalysed by glucose-6-phosphate 1-dehydrogenase: VN23_00850. Alternatively: beta-D-Glucose 6-phosphate + NAD+ <=> D-Glucono-1,5-lactone 6-phosphate + NADH + H+ (R10907, EC 1.1.1.363). Catalysed by glucose-6-phosphate 1-dehydrogenase: VN23_00850.
(2) D-Glucono-1,5-lactone 6-phosphate => 6-Phospho-D-gluconate. D-Glucono-1,5-lactone 6-phosphate + H2O <=> 6-Phospho-D-gluconate (R02035, EC 3.1.1.31). Catalysed by 6-phosphogluconolactonase: VN23_00845.
(3) 6-Phospho-D-gluconate => D-Ribulose 5-phosphate. 6-Phospho-D-gluconate + NADP+ <=> D-Ribulose 5-phosphate + CO2 + NADPH + H+ (R01528, EC 1.1.1.44). Catalysed by 6-phosphogluconate dehydrogenase: VN23_16740. Alternatively: 6-Phospho-D-gluconate + NAD+ <=> D-Ribulose 5-phosphate + CO2 + NADH + H+ (R10221, EC 1.1.1.343). Catalysed by 6-phosphogluconate dehydrogenase: VN23_16740.
(4) D-Ribulose 5-phosphate <=> D-Xylulose 5-phosphate (R01529, EC 5.1.3.1). Catalysed by ribulose-phosphate 3-epimerase: VN23_05795.
(5) From the product of step 3: D-Ribulose 5-phosphate <=> D-Ribose 5-phosphate. D-Ribose 5-phosphate <=> D-Ribulose 5-phosphate (R01056, EC 5.3.1.6). Catalysed by ribose 5-phosphate isomerase A: VN23_00290.
(6) D-Ribose 5-phosphate + D-Xylulose 5-phosphate <=> Sedoheptulose 7-phosphate + D-Glyceraldehyde 3-phosphate. Sedoheptulose 7-phosphate + D-Glyceraldehyde 3-phosphate <=> D-Ribose 5-phosphate + D-Xylulose 5-phosphate (R01641, EC 2.2.1.1). Catalysed by transketolase: VN23_19775, VN23_20250, VN23_20255.
(7) Sedoheptulose 7-phosphate + D-Glyceraldehyde 3-phosphate <=> D-Erythrose 4-phosphate + D-Fructose 6-phosphate (R08575, EC 2.2.1.2). Catalysed by transaldolase: VN23_13800.
(8) D-Erythrose 4-phosphate + D-Xylulose 5-phosphate <=> D-Fructose 6-phosphate + D-Glyceraldehyde 3-phosphate. D-Fructose 6-phosphate + D-Glyceraldehyde 3-phosphate <=> D-Erythrose 4-phosphate + D-Xylulose 5-phosphate (R01067, EC 2.2.1.1). Catalysed by transketolase: VN23_19775, VN23_20250, VN23_20255.
(9) D-Fructose 6-phosphate <=> alpha-D-Glucose 6-phosphate. alpha-D-Glucose 6-phosphate <=> D-Fructose 6-phosphate (R13199, EC 5.3.1.9). Catalysed by glucose-6-phosphate isomerase: VN23_00835.
(10) alpha-D-Glucose 6-phosphate <=> beta-D-Glucose 6-phosphate (R02739, EC 5.3.1.9). Catalysed by glucose-6-phosphate isomerase: VN23_00835.

[Glycolysis (Embden-Meyerhof pathway), glucose => pyruvate (module M00001, complete in this genome)]
(1) alpha-D-Glucose => alpha-D-Glucose 6-phosphate. Polyphosphate + alpha-D-Glucose <=> Polyphosphate + alpha-D-Glucose 6-phosphate (R02189, EC 2.7.1.63). Catalysed by polyphosphate glucokinase: VN23_17935.
(2) alpha-D-Glucose 6-phosphate <=> D-Fructose 6-phosphate. Reaction R13199 (VN23_00835), as in step 9 of module M00004.
(3) D-Fructose 6-phosphate => D-Fructose 1,6-bisphosphate. ATP + D-Fructose 6-phosphate <=> ADP + D-Fructose 1,6-bisphosphate (R00756, EC 2.7.1.11). Catalysed by ATP-dependent phosphofructokinase / diphosphate-dependent phosphofructokinase: VN23_11015.
(4) D-Fructose 1,6-bisphosphate <=> Glycerone phosphate + D-Glyceraldehyde 3-phosphate (R01068, EC 4.1.2.13). Catalysed by fructose-bisphosphate aldolase, class II: VN23_15900.
(5) Glycerone phosphate <=> D-Glyceraldehyde 3-phosphate. D-Glyceraldehyde 3-phosphate <=> Glycerone phosphate (R01015, EC 5.3.1.1). Catalysed by triosephosphate isomerase (TIM): VN23_07405, VN23_13085.
(6) D-Glyceraldehyde 3-phosphate <=> 3-Phospho-D-glyceroyl phosphate. D-Glyceraldehyde 3-phosphate + Orthophosphate + NAD+ <=> 3-Phospho-D-glyceroyl phosphate + NADH + H+ (R01061, EC 1.2.1.12). Catalysed by glyceraldehyde 3-phosphate dehydrogenase (phosphorylating): gapA (VN23_00865).
(7) 3-Phospho-D-glyceroyl phosphate <=> 3-Phospho-D-glycerate. ATP + 3-Phospho-D-glycerate <=> ADP + 3-Phospho-D-glyceroyl phosphate (R01512, EC 2.7.2.3). Catalysed by phosphoglycerate kinase: VN23_15910.
(8) 3-Phospho-D-glycerate <=> 2-Phospho-D-glycerate. 2-Phospho-D-glycerate <=> 3-Phospho-D-glycerate (R01518, EC 5.4.2.12). Catalysed by 2,3-bisphosphoglycerate-independent phosphoglycerate mutase: VN23_13710.
(9) 2-Phospho-D-glycerate <=> Phosphoenolpyruvate. 2-Phospho-D-glycerate <=> Phosphoenolpyruvate + H2O (R00658, EC 4.2.1.11). Catalysed by enolase 1/2/3: eno (VN23_06645).
(10) Phosphoenolpyruvate => Pyruvate. ATP + Pyruvate <=> ADP + Phosphoenolpyruvate (R00200, EC 2.7.1.40). Catalysed by pyruvate kinase: VN23_14970.

[Citrate cycle (TCA cycle, Krebs cycle) (module M00009, complete in this genome)]
(1) Acetyl-CoA + Oxaloacetate <=> Citrate. Citrate + CoA <=> Acetyl-CoA + H2O + Oxaloacetate (R00351, EC 2.3.3.1). Catalysed by citrate synthase: gltA (VN23_10070).
(2) Citrate => Isocitrate. Citrate <=> cis-Aconitate + H2O (R01325, EC 4.2.1.3). Catalysed by aconitate hydratase 2 / 2-methylisocitrate dehydratase: VN23_06130. Then: Isocitrate <=> cis-Aconitate + H2O (R01900, EC 4.2.1.3). Catalysed by aconitate hydratase 2 / 2-methylisocitrate dehydratase: VN23_06130. Alternatively: Citrate <=> Isocitrate (R01324, EC 4.2.1.3). Catalysed by aconitate hydratase 2 / 2-methylisocitrate dehydratase: VN23_06130.
(3) Isocitrate => 2-Oxoglutarate. Isocitrate + NADP+ <=> Oxalosuccinate + NADPH + H+ (R01899, EC 1.1.1.42). Catalysed by isocitrate dehydrogenase: VN23_15285. Then: Oxalosuccinate <=> 2-Oxoglutarate + CO2 (R00268, EC 1.1.1.42). Catalysed by isocitrate dehydrogenase: VN23_15285. Alternatively: Isocitrate + NADP+ <=> 2-Oxoglutarate + CO2 + NADPH + H+ (R00267, EC 1.1.1.42). Catalysed by isocitrate dehydrogenase: VN23_15285.
(4) 2-Oxoglutarate + Enzyme N6-(lipoyl)lysine => [Dihydrolipoyllysine-residue succinyltransferase] S-succinyldihydrolipoyllysine. 2-Oxoglutarate + Thiamin diphosphate <=> 3-Carboxy-1-hydroxypropyl-ThPP + CO2 (R00621, EC 1.2.4.2). Catalysed by 2-oxoglutarate dehydrogenase E1 component: sucA (VN23_10065). Then: 3-Carboxy-1-hydroxypropyl-ThPP + Enzyme N6-(lipoyl)lysine <=> [Dihydrolipoyllysine-residue succinyltransferase] S-succinyldihydrolipoyllysine + Thiamin diphosphate (R03316, EC 1.2.4.2). Catalysed by 2-oxoglutarate dehydrogenase E1 component: sucA. Alternatively: 2-Oxoglutarate + Enzyme N6-(lipoyl)lysine <=> [Dihydrolipoyllysine-residue succinyltransferase] S-succinyldihydrolipoyllysine + CO2 (R01700, EC 1.2.4.2). Catalysed by 2-oxoglutarate dehydrogenase E1 component: sucA.
(5) [Dihydrolipoyllysine-residue succinyltransferase] S-succinyldihydrolipoyllysine => Succinyl-CoA + Enzyme N6-(dihydrolipoyl)lysine. Succinyl-CoA + Enzyme N6-(dihydrolipoyl)lysine <=> CoA + [Dihydrolipoyllysine-residue succinyltransferase] S-succinyldihydrolipoyllysine (R02570, EC 2.3.1.61). Catalysed by 2-oxoglutarate dehydrogenase E2 component (dihydrolipoamide succinyltransferase): VN23_10060.
(6) Enzyme N6-(dihydrolipoyl)lysine => Enzyme N6-(lipoyl)lysine. Enzyme N6-(dihydrolipoyl)lysine + NAD+ <=> Enzyme N6-(lipoyl)lysine + NADH + H+ (R07618, EC 1.8.1.4). Catalysed by dihydrolipoyl dehydrogenase: VN23_00820, VN23_10055.
(7) Succinyl-CoA <=> Succinate. ATP + Succinate + CoA <=> ADP + Orthophosphate + Succinyl-CoA (R00405, EC 6.2.1.5). Catalysed by succinyl-CoA synthetase alpha subunit: VN23_10045; succinyl-CoA synthetase beta subunit: sucC (VN23_10050).
(8) Succinate <=> Fumarate. Quinone + Succinate <=> Hydroquinone + Fumarate (R02164, EC 1.3.5.1). Catalysed by succinate dehydrogenase flavoprotein subunit: VN23_10085; succinate dehydrogenase iron-sulfur subunit: sdhB (VN23_10080); succinate dehydrogenase cytochrome b subunit: VN23_10095; succinate dehydrogenase membrane anchor subunit: VN23_10090; succinate dehydrogenase flavoprotein subunit: VN23_05450; succinate dehydrogenase iron-sulfur subunit: VN23_05455; succinate dehydrogenase subunit C: VN23_05460; succinate dehydrogenase subunit D: VN23_05465.
(9) Fumarate <=> (S)-Malate. (S)-Malate <=> Fumarate + H2O (R01082, EC 4.2.1.2). Catalysed by fumarate hydratase, class I: VN23_09325; fumarate hydratase, class II: aspA (VN23_03440).
(10) (S)-Malate <=> Oxaloacetate. (S)-Malate + NAD+ <=> Oxaloacetate + NADH + H+ (R00342, EC 1.1.1.37). Catalysed by malate dehydrogenase: VN23_10105.

[Glyoxylate cycle (module M00012, complete in this genome)]
(1) Acetyl-CoA + Oxaloacetate <=> Citrate. Reaction R00351 (gltA), as in step 1 of module M00009.
(2) Citrate => cis-Aconitate. Reaction R01325 (VN23_06130), as in step 2 of module M00009.
(3) cis-Aconitate => Isocitrate. Reaction R01900 (VN23_06130), as in step 2 of module M00009.
(4) Isocitrate => Glyoxylate. Isocitrate <=> Succinate + Glyoxylate (R00479, EC 4.1.3.1). Catalysed by isocitrate/methylisocitrate lyase: VN23_20145.
(5) Acetyl-CoA + Glyoxylate <=> (S)-Malate. (S)-Malate + CoA <=> Acetyl-CoA + H2O + Glyoxylate (R00472, EC 2.3.3.9). Catalysed by malate synthase: VN23_20140.
(6) (S)-Malate <=> Oxaloacetate. Reaction R00342 (VN23_10105), as in step 10 of module M00009.

[Entner-Doudoroff pathway, glucose-6P => glyceraldehyde-3P + pyruvate (module M00008, complete in this genome)]
(1) beta-D-Glucose 6-phosphate => D-Glucono-1,5-lactone 6-phosphate. Reaction R02736 (VN23_00850), as in step 1 of module M00004.
(2) D-Glucono-1,5-lactone 6-phosphate => 6-Phospho-D-gluconate. Reaction R02035 (VN23_00845), as in step 2 of module M00004.
(3) 6-Phospho-D-gluconate => 2-Dehydro-3-deoxy-6-phospho-D-gluconate. 6-Phospho-D-gluconate <=> 2-Dehydro-3-deoxy-6-phospho-D-gluconate + H2O (R02036, EC 4.2.1.12). Catalysed by phosphogluconate dehydratase: VN23_00855.
(4) 2-Dehydro-3-deoxy-6-phospho-D-gluconate <=> D-Glyceraldehyde 3-phosphate + Pyruvate (R05605, EC 4.1.2.14). Catalysed by 2-dehydro-3-deoxyphosphogluconate aldolase / (4S)-4-hydroxy-2-oxoglutarate aldolase: VN23_00860.

[Glycine cleavage system (module M00621, complete in this genome)]
(1) Glycine + Lipoylprotein <=> [Protein]-S8-aminomethyldihydrolipoyllysine + CO2 (R03425, EC 1.4.4.2). Catalysed by glycine cleavage system P protein (glycine dehydrogenase): VN23_02910.
(2) [Protein]-S8-aminomethyldihydrolipoyllysine + Tetrahydrofolate <=> Dihydrolipoylprotein + 5,10-Methylenetetrahydrofolate + Ammonia (R04125, EC 2.1.2.10). Catalysed by glycine cleavage system T protein (aminomethyltransferase): VN23_02920.
(3) Dihydrolipoylprotein => Lipoylprotein. Dihydrolipoylprotein + NAD+ <=> Lipoylprotein + NADH + H+ (R03815, EC 1.8.1.4). Catalysed by dihydrolipoyl dehydrogenase: VN23_00820, VN23_10055.
(4) From the substrate of step 2: Glycine + Tetrahydrofolate => Ammonia + 5,10-Methylenetetrahydrofolate. Glycine + Tetrahydrofolate + NAD+ <=> 5,10-Methylenetetrahydrofolate + Ammonia + CO2 + NADH + H+ (R01221, EC 1.4.1.27). Catalysed by glycine cleavage system P protein (glycine dehydrogenase): VN23_02910; dihydrolipoyl dehydrogenase: VN23_00820, VN23_10055; glycine cleavage system T protein (aminomethyltransferase): VN23_02920; glycine cleavage system H protein: VN23_02915.

[Serine biosynthesis, glycerate-3P => serine (module M00020, complete in this genome)]
(1) 3-Phospho-D-glycerate => 3-Phosphonooxypyruvate. 3-Phospho-D-glycerate + NAD+ <=> 3-Phosphonooxypyruvate + NADH + H+ (R01513, EC 1.1.1.95). Catalysed by D-3-phosphoglycerate dehydrogenase / 2-oxoglutarate reductase: VN23_02905.
(2) 3-Phosphonooxypyruvate => O-Phospho-L-serine. O-Phospho-L-serine + 2-Oxoglutarate <=> 3-Phosphonooxypyruvate + L-Glutamate (R04173, EC 2.6.1.52). Catalysed by phosphoserine aminotransferase: VN23_04280.
(3) O-Phospho-L-serine => L-Serine. O-Phospho-L-serine + H2O <=> L-Serine + Orthophosphate (R00582, EC 3.1.3.3). Catalysed by phosphoserine phosphatase: VN23_03730; phosphoserine / homoserine phosphotransferase: VN23_19055.

[Cysteine biosynthesis, serine => cysteine (module M00021, complete in this genome)]
(1) L-Serine => O-Acetyl-L-serine. L-Serine + Acetyl-CoA <=> O-Acetyl-L-serine + CoA (R00586, EC 2.3.1.30). Catalysed by serine O-acetyltransferase: VN23_11325.
(2) O-Acetyl-L-serine + Hydrogen sulfide => L-Cysteine. O-Acetyl-L-serine + Hydrogen sulfide <=> L-Cysteine + Acetate (R00897, EC 2.5.1.47). Catalysed by cysteine synthase: VN23_13215, VN23_15955.

[Phosphate acetyltransferase-acetate kinase pathway, acetyl-CoA => acetate (module M00579, complete in this genome)]
(1) Acetyl-CoA <=> Acetyl phosphate. Acetyl-CoA + Orthophosphate <=> CoA + Acetyl phosphate (R00230, EC 2.3.1.8). Catalysed by phosphate acetyltransferase: VN23_16400; phosphate acetyltransferase: VN23_05690.
(2) Acetyl phosphate <=> Acetate. ATP + Acetate <=> ADP + Acetyl phosphate (R00315, EC 2.7.2.1). Catalysed by acetate kinase: VN23_16405, VN23_17370.

[Photorespiration (module M00532, partly present)]
(1) D-Ribulose 1,5-bisphosphate => 2-Phosphoglycolate + 3-Phospho-D-glycerate. Reaction R03140. No gene is listed for this step.
(2) 2-Phosphoglycolate => Glycolate. Reaction R01334. No gene is listed for this step.
(3) Glycolate + Oxygen => Glyoxylate + Hydrogen peroxide. Reaction R00475. No gene is listed for this step.
(4) Hydrogen peroxide => Oxygen. 2 Hydrogen peroxide <=> Oxygen + 2 H2O (R00009, EC 1.11.1.6). Catalysed by catalase: VN23_10570, VN23_11175.
(5) From the product of step 3: Glyoxylate + L-Glutamate => 2-Oxoglutarate + Glycine. Glycine + 2-Oxoglutarate <=> Glyoxylate + L-Glutamate (R00372, EC 2.6.1.44). Catalysed by alanine-glyoxylate transaminase / serine-glyoxylate transaminase / serine-pyruvate transaminase: VN23_05195.
  Alternative to step 5: Glyoxylate => Glycine. L-Alanine + Glyoxylate <=> Pyruvate + Glycine (R00369, EC 2.6.1.44). Catalysed by alanine-glyoxylate transaminase / serine-glyoxylate transaminase / serine-pyruvate transaminase: VN23_05195.
(6) Glycine => L-Serine. 5,10-Methylenetetrahydrofolate + Glycine + H2O <=> Tetrahydrofolate + L-Serine (R00945, EC 2.1.2.1). Catalysed by glycine hydroxymethyltransferase: glyA (VN23_07210).
(7) L-Serine + Glyoxylate <=> Hydroxypyruvate + Glycine (R00588, EC 2.6.1.45). Catalysed by alanine-glyoxylate transaminase / serine-glyoxylate transaminase / serine-pyruvate transaminase: VN23_05195.
(8) Hydroxypyruvate => D-Glycerate. D-Glycerate + NAD+ <=> Hydroxypyruvate + NADH + H+ (R01388, EC 1.1.1.29). Catalysed by glycerate dehydrogenase: VN23_08660.
(9) D-Glycerate => 3-Phospho-D-glycerate. Reaction R01514. No gene is listed for this step.
(10) From the product of step 7: Glycine => Ammonia. Reaction R01221 (VN23_02910, VN23_00820, VN23_10055, VN23_02920, VN23_02915), as in step 4 of module M00621.

[C4-dicarboxylic acid cycle, NADP - malic enzyme type (module M00172, partly present)]
(1) Phosphoenolpyruvate => Oxaloacetate. Orthophosphate + Oxaloacetate <=> H2O + Phosphoenolpyruvate + CO2 (R00345, EC 4.1.1.31). Catalysed by phosphoenolpyruvate carboxylase: VN23_13760.
(2) Oxaloacetate <=> (S)-Malate. Reaction R00343. No gene is listed for this step.
(3) (S)-Malate <=> Pyruvate + CO2. (S)-Malate + NADP+ <=> Pyruvate + CO2 + NADPH + H+ (R00216, EC 1.1.1.40). Catalysed by malate dehydrogenase (oxaloacetate-decarboxylating)(NADP+): VN23_06155.
(4) Pyruvate => Phosphoenolpyruvate. Reaction R00206. No gene is listed for this step.

[Further reactions]
  Acetyl-CoA => Malonyl-CoA. ATP + Acetyl-CoA + HCO3- <=> ADP + Orthophosphate + Malonyl-CoA (R00742, EC 6.4.1.2). Catalysed by acetyl-CoA carboxylase, biotin carboxylase subunit: VN23_01320; acetyl-CoA carboxylase carboxyl transferase subunit alpha: VN23_08510; acetyl-CoA carboxylase carboxyl transferase subunit beta: VN23_06810; acetyl-CoA carboxylase biotin carboxyl carrier protein: VN23_01325.
  (S)-3-Hydroxybutanoyl-CoA <=> Acetoacetyl-CoA. (S)-3-Hydroxybutanoyl-CoA + NAD+ <=> Acetoacetyl-CoA + NADH + H+ (R01975, EC 1.1.1.35). Catalysed by 3-hydroxyacyl-CoA dehydrogenase: VN23_08630.
  Acetoacetyl-CoA <=> Acetyl-CoA. 2 Acetyl-CoA <=> CoA + Acetoacetyl-CoA (R00238, EC 2.3.1.9). Catalysed by acetyl-CoA C-acetyltransferase: VN23_01070.
  Pyruvate => Phosphoenolpyruvate. ATP + Pyruvate + H2O <=> AMP + Phosphoenolpyruvate + Orthophosphate (R00199, EC 2.7.9.2). Catalysed by pyruvate, water dikinase: VN23_07895.
  Acetoacetyl-CoA <=> (R)-3-Hydroxybutanoyl-CoA. (R)-3-Hydroxybutanoyl-CoA + NADP+ <=> Acetoacetyl-CoA + NADPH + H+ (R01977, EC 1.1.1.36). Catalysed by acetoacetyl-CoA reductase: VN23_06665.
  (R)-3-Hydroxybutanoyl-CoA <=> Crotonoyl-CoA. (R)-3-Hydroxybutanoyl-CoA <=> Crotonoyl-CoA + H2O (R03027, EC 4.2.1.55). Catalysed by 3-hydroxybutyryl-CoA dehydratase: VN23_08685.
  D-Erythrose 4-phosphate + Glycerone phosphate => Sedoheptulose 1,7-bisphosphate. Sedoheptulose 1,7-bisphosphate <=> Glycerone phosphate + D-Erythrose 4-phosphate (R01829, EC 4.1.2.13). Catalysed by fructose-bisphosphate aldolase, class II: VN23_15900.
  Acetate => Acetyl-CoA. ATP + Acetate + CoA <=> AMP + Diphosphate + Acetyl-CoA (R00235, EC 6.2.1.1). Catalysed by acetyl-CoA synthetase: VN23_20665.
  10-Formyltetrahydrofolate => 5,10-Methenyltetrahydrofolate. 5,10-Methenyltetrahydrofolate + H2O <=> 10-Formyltetrahydrofolate + H+ (R01655, EC 3.5.4.9). Catalysed by methylenetetrahydrofolate dehydrogenase (NADP+) / methenyltetrahydrofolate cyclohydrolase: VN23_15060.
  5,10-Methenyltetrahydrofolate => 5,10-Methylenetetrahydrofolate. 5,10-Methylenetetrahydrofolate + NADP+ <=> 5,10-Methenyltetrahydrofolate + NADPH (R01220, EC 1.5.1.5). Catalysed by methylenetetrahydrofolate dehydrogenase (NADP+) / methenyltetrahydrofolate cyclohydrolase: VN23_15060.
  5,10-Methylenetetrahydrofolate => 5-Methyltetrahydrofolate. 5-Methyltetrahydrofolate + NAD+ <=> 5,10-Methylenetetrahydrofolate + NADH + H+ (R07168, EC 1.5.1.54). Catalysed by methylenetetrahydrofolate reductase (NADH): VN23_15205.
  D-Ribose 5-phosphate <=> 5-Phospho-alpha-D-ribose 1-diphosphate. ATP + D-Ribose 5-phosphate <=> AMP + 5-Phospho-alpha-D-ribose 1-diphosphate (R01049, EC 2.7.6.1). Catalysed by ribose-phosphate pyrophosphokinase: VN23_01380, VN23_17590.
  (Z)-But-2-ene-1,2,3-tricarboxylate <=> (2S,3R)-3-Hydroxybutane-1,2,3-tricarboxylate. (2S,3R)-3-Hydroxybutane-1,2,3-tricarboxylate <=> (Z)-But-2-ene-1,2,3-tricarboxylate + H2O (R04425, EC 4.2.1.99). Catalysed by aconitate hydratase 2 / 2-methylisocitrate dehydratase: VN23_06130.
  Pyruvate => Acetyl-CoA. Pyruvate + CoA + NAD+ <=> Acetyl-CoA + CO2 + NADH + H+ (R00209, EC 1.2.1.104). Catalysed by pyruvate dehydrogenase E1 component: aceE (VN23_00830); dihydrolipoyl dehydrogenase: VN23_00820, VN23_10055; pyruvate dehydrogenase E2 component (dihydrolipoyllysine-residue acetyltransferase): VN23_00825.
  2-Oxoglutarate => Succinyl-CoA. 2-Oxoglutarate + CoA + NAD+ <=> Succinyl-CoA + CO2 + NADH + H+ (R08549, EC 1.2.1.105). Catalysed by 2-oxoglutarate dehydrogenase E1 component: sucA; dihydrolipoyl dehydrogenase: VN23_00820, VN23_10055; 2-oxoglutarate dehydrogenase E2 component (dihydrolipoamide succinyltransferase): VN23_10060.
  alpha-D-Glucose 6-phosphate <=> beta-D-Fructose 6-phosphate (R02740, EC 5.3.1.9). Catalysed by glucose-6-phosphate isomerase: VN23_00835.
  L-Serine => Ammonia + Pyruvate. L-Serine <=> Pyruvate + Ammonia (R00220, EC 4.3.1.17, 4.3.1.19). Catalysed by L-serine dehydratase: VN23_03105, VN23_10895; threonine dehydratase: VN23_17155.
  Ammonia => Carbamoyl phosphate. ATP + Ammonia + HCO3- <=> ADP + Carbamoyl phosphate + H2O (R00150, EC 2.7.2.2). Catalysed by carbamate kinase: VN23_19075.
  D-Gluconic acid => 6-Phospho-D-gluconate. ATP + D-Gluconic acid <=> ADP + 6-Phospho-D-gluconate (R01737, EC 2.7.1.12). Catalysed by gluconokinase: gntK (VN23_13505).
  Formaldehyde => Formate. S-Formylglutathione + H2O <=> Formate + Glutathione (R00527, EC 3.1.2.12). Catalysed by S-formylglutathione hydrolase: VN23_00770.
  Formaldehyde => Formate. S-(Hydroxymethyl)glutathione + NAD+ <=> S-Formylglutathione + NADH + H+ (R06983, EC 1.1.1.284). Catalysed by S-(hydroxymethyl)glutathione dehydrogenase / alcohol dehydrogenase: VN23_00765.

[Modules complete in this genome]
  Serine biosynthesis, glycerate-3P => serine (M00020)
  Cysteine biosynthesis, serine => cysteine (M00021)
  Citrate cycle, first carbon oxidation, oxaloacetate => 2-oxoglutarate (M00010)
  Citrate cycle, second carbon oxidation, 2-oxoglutarate => oxaloacetate (M00011)
  Glyoxylate cycle (M00012)
  Glycolysis, core module involving three-carbon compounds (M00002)
  Pentose phosphate pathway (Pentose phosphate cycle) (M00004)
  PRPP biosynthesis, ribose-5P => PRPP (M00005)
  Pentose phosphate pathway, oxidative phase, glucose-6P => ribulose-5P (M00006)
  Glycolysis (Embden-Meyerhof pathway), glucose => pyruvate (M00001)
  Pentose phosphate pathway, non-oxidative phase, fructose-6P => ribose-5P (M00007)
  Entner-Doudoroff pathway, glucose-6P => glyceraldehyde-3P + pyruvate (M00008)
  Citrate cycle (TCA cycle, Krebs cycle) (M00009)
  Glycine cleavage system (M00621)
  Phosphate acetyltransferase-acetate kinase pathway, acetyl-CoA => acetate (M00579)
  CAM (Crassulacean acid metabolism), dark (M00168)
  Pyruvate oxidation, pyruvate => acetyl-CoA (M00307)
